Methionine and cysteine metabolism in Escherichia coli 4 0967
Subsystem of AGORA2 Escherichia coli 4 0967, a genome-scale metabolic model of Escherichia coli 4 0967, version 2.01. It holds 29 reactions and 40 genes.

1. homoserine O-succinyltransferase (HSST), EC 2.3.1.46
   L-homoserine + Succinyl-CoA → Coenzyme A + O-Succinyl-L-homoserine  (cytosol)
   Genes: 869687.5.515.peg
   MetaNetX MNXR3051

2. O-succinylhomoserine lyase reversible (SHSL1r), EC 4.2.99.9
   L-cysteine + O-Succinyl-L-homoserine ⇌ L-cystathionine + proton + Succinate  (cytosol)
   Genes: EC40967_RS03010 or WP_001298967.1
   MetaNetX MNXR15065

3. cystathionine b-lyase (CYSTL), EC 4.4.1.8
   L-cystathionine + Water → L-homocysteine + Ammonium + Pyruvate  (cytosol)
   Genes: 869687.5.1576_18.peg
   MetaNetX MNXR93712

4. Cystathionine Beta-Synthase (CYSTS), EC 4.2.1.22
   L-homocysteine + L-serine → L-cystathionine + Water  (cytosol)
   Genes: 869687.5.2497_5.peg or 869687.5.2503_7.peg
   Rhea 10115; KEGG R01290; MetaNetX MNXR97019

5. Methionine Synthase (METS), EC 2.1.1.13
   5-Methyltetrahydrofolate + L-homocysteine → proton + L-methionine + 5,6,7,8-Tetrahydrofolate  (cytosol)
   Genes: 869687.5.508.peg
   Rhea 11175; KEGG R00946; MetaNetX MNXR101481

6. Methionine Adenosyltransferase (METAT), EC 2.5.1.6
   ATP + Water + L-methionine → S-Adenosyl-L-methionine + hydrogenphosphate + Diphosphate  (cytosol)
   Genes: EC40967_RS15915
   Rhea 21083; KEGG R00177; MetaNetX MNXR101407

7. Methyltransferase (5MTHCYST), EC 2.1.1.-
   5 Methyltetrahydropteroyltri L glutamate + S-Adenosyl-L-homocysteine + proton ⇌ S-Adenosyl-L-methionine + Tetrahydropteroyltri L glutamate  (cytosol)
   Genes: EC40967_RS03625
   MetaNetX MNXR29256

8. S-adenosyl-L-methionine:(S)-coclaurine-N-methyltransferase (AMETCMT)
   S-Adenosyl-L-methionine + (S)-Coclaurine ⇌ S-Adenosyl-L-homocysteine + proton + (S)-N-Methylcoclaurine  (cytosol)
   Genes: EC40967_RS26155 or WP_001286554.1

9. S-adenosylhomocysteine nucleosidase reversible (AHCYSNS_r), EC 3.2.2.9
   S-Adenosyl-L-homocysteine + Water ⇌ Adenine + S-Ribosyl-L-homocysteine  (cytosol)
   Genes: EC40967_RS20940 and EC40967_RS20940
   MetaNetX MNXR579

10. S-ribosylhomocysteine cleavage enzyme (RHCCE), EC 4.4.1.21
   S-Ribosyl-L-homocysteine → 4,5-dihydroxy-2,3-pentanedione + L-homocysteine  (cytosol)
   Genes: EC40967_RS14050 or WP_001130210.1
   MetaNetX MNXR4623

11. 5 methyltetrahydropteroyltriglutamate homocysteine S methyltransferase (MTHPTGHM), EC 2.1.1.14
   5 Methyltetrahydropteroyltri L glutamate + L-homocysteine → L-methionine + Tetrahydropteroyltri L glutamate  (cytosol)
   Genes: 869687.5.701_18.peg
   MetaNetX MNXR7613

12. methionine g lyase (METGL), EC 4.4.1.11
   Water + L-methionine → 2-Oxobutanoate + Methanethiol + Ammonium  (cytosol)
   Genes: EC40967_RS00650
   MetaNetX MNXR83302

13. O-succinylhomoserine lyase (elimination), reversible (SHSL4r), EC 4.2.99.9
   Water + O-Succinyl-L-homoserine ⇌ 2-Oxobutanoate + proton + Ammonium + Succinate  (cytosol)
   Genes: WP_001298967.1 or EC40967_RS03010
   MetaNetX MNXR84197

14. L-methionine methanethiol-lyase (METML)
   L-methionine ⇌ 2-Aminobut-2-enoate + Methanethiol  (cytosol)
   Genes: EC40967_RS00650

15. L-methionine-S-oxide reductase, reversible (METSOXR1r), EC 1.8.4.13, 1.8.4.14
   L-Methionine Sulfoxide + Reduced thioredoxin ⇌ Water + L-methionine + Oxidized thioredoxin  (cytosol)
   Genes: EC40967_RS18635
   MetaNetX MNXR83306

16. cysteine synthase (Thiosulfate) (CYSS3r), EC 2.5.1.47
   O-Acetyl-L-serine + Reduced thioredoxin + thiosulfate(2-) ⇌ Acetate + L-cysteine + proton + Sulfite + Oxidized thioredoxin  (cytosol)
   Genes: EC40967_RS12830
   MetaNetX MNXR82091

17. Cysteine Desulfhydrase (CYSDS), EC 4.4.1.1
   L-cysteine + Water → Hydrogen sulfide + Ammonium + Pyruvate  (cytosol)
   Genes: WP_001295517.1 or EC40967_RS08045
   MetaNetX MNXR82085

18. cysteine synthase (CYSS), EC 2.5.1.47
   O-Acetyl-L-serine + Hydrogen sulfide → Acetate + L-cysteine + proton  (cytosol)
   Genes: 869687.5.2497_5.peg or 869687.5.2503_7.peg
   MetaNetX MNXR30965

19. Cysteine Transaminase (CYSTA), EC 2.6.1.1, 2.6.1.3
   2-Oxoglutarate + L-cysteine ⇌ L-glutamate + 3-mercaptopyruvate  (cytosol)
   Genes: WP_000612044.1
   KEGG R00896; MetaNetX MNXR96990

20. 2-keto-4-methylthiobutyrate transamination (UNK3), EC 2.6.1.5, 2.6.1.57
   2-keto-4-methylthiobutyrate + L-glutamate → 2-Oxoglutarate + L-methionine  (cytosol)
   Genes: EC40967_RS23360
   KEGG R07396; MetaNetX MNXR95923

21. 3-Mercaptopyruvate:Cyanide Sulfurtransferase (HMR_6515), EC 2.8.1.2
   3-mercaptopyruvate + Sulfite → Pyruvate + thiosulfate(2-)  (cytosol)
   Genes: WP_000951213.1 or EC40967_RS30045
   Rhea 21743; KEGG R03105

22. 3-sulfolactate bisulfite-lyase (SLBSL)
   3-Sulfolactate ⇌ proton + Pyruvate + Sulfite  (cytosol)
   Genes: WP_001237796.1 or EC40967_RS16710

23. 3-Mercaptolactate:NAD+ Oxidoreductase (MCLOR), EC 1.1.1.27
   3-Mercaptolactate + Nicotinamide adenine dinucleotide ⇌ proton + 3-mercaptopyruvate + Nicotinamide adenine dinucleotide - reduced  (cytosol)
   Genes: EC40967_RS04785
   MetaNetX MNXR69411

24. 3-Mercaptopyruvate Sulfurtransferase (MCPST), EC 2.8.1.2
   hydrogen cyanide + 3-mercaptopyruvate → proton + Pyruvate + thiocyanate  (cytosol)
   Genes: WP_000951213.1 or EC40967_RS30045
   KEGG R03106; MetaNetX MNXR101422

25. O-Acetyl-L-homoserine succinate-lyase (adding cysteine) (METB1), EC 2.5.1.48
   O-Acetyl-L-homoserine + L-cysteine → Acetate + L-cystathionine + proton  (cytosol)
   Genes: 869687.5.581.peg
   MetaNetX MNXR79604

26. S-adenosyl-L-methionine:S-adenosyl-L-methionine 3-amino-3-carboxypropyltransferase (AMTH3A3CPT)
   3 S-Adenosyl-L-methionine ⇌ 3 5-Methylthioadenosine + 4 proton + Nicotianamine  (cytosol)
   Genes: EC40967_RS12830

27. RE3009C
   Phosphoadenosine phosphosulfate + Reduced thioredoxin → 2 proton + adenosine 3,5-bismonophosphate(4-) + Sulfite + Oxidized thioredoxin  (cytosol)
   Genes: (EC40967_RS14475 and unknown gene) or (WP_000213028.1 or WP_000534648.1 or WP_000526490.1)
   MetaNetX MNXR83571

28. Serine acetyltransferase (EC 2.3.1.30) (SERATi)
   Acetyl-CoA + L-serine → O-Acetyl-L-serine + Coenzyme A  (cytosol)
   Genes: 869687.5.4296_4.peg or 869687.5.6033_1.peg or 869687.5.916_1.peg
   MetaNetX MNXR4808

29. L-Serine Ammonia-Lyase Ec:4.3.1.17 (r0060)
   L-serine → Ammonium + Pyruvate  (cytosol)
   Genes: WP_000624298.1 or WP_000622115.1 or ((EC40967_RS14925 or EC40967_RS17545 or EC40967_RS07375) and (EC40967_RS07375 or EC40967_RS17545 or EC40967_RS14925))
   MetaNetX MNXR84190